264.27 (emmamglass/PATHGENN): Fructose and mannose metabolism
Organism: Francisella tularensis subsp. novicida
9 reactions and 10 genes.
The model file names no subsystems; reactions are grouped by the subsystem or pathway that their identifiers have in BiGG, VMH, KEGG or MetaCyc, so a group may be only a fragment of its pathway.
Identifiers like ftn:FTN_1418 are KEGG genes, often of other species, which seem to stand in for this genome's matching genes.

- GTP + D-Mannose1-phosphate => PPi + GDP-mannose in the cytosol. Mannose-1-Phosphate Guanylyltransferase (EC 2.7.7.13), encoded by ftn:FTN_1418 or ful:C4N20_04100.
- GDP-mannose => GDP-4-dehydro-D-rhamnose + H2O in the cytosol. GDP-D-mannose 4,6-dehydratase (EC 4.2.1.47), encoded by hty:BN2458_PEG0800.
- L-Fuculose1-phosphate <=> Glycerone-phosphate + L-Lactaldehyde in the cytosol. L-Fuculose-1-Phosphate Lactaldehyde-Lyase (EC 4.1.2.17), encoded by achr:C2U31_26965.
- D-fructose-1-phosphate <=> D-Glyceraldehyde + Glycerone-phosphate in the cytosol. D-Fructose 1-phosphate D-glyceraldehyde-3-phosphate-lyase (EC 4.1.2.13), encoded by ftn:FTN_1329.
- D-Mannose1-phosphate <=> D-mannose-6-phosphate in the cytosol. D-Mannose 6-phosphate 1,6-phosphomutase (EC 5.4.2.8), encoded by ftd:AS84_1093.
- D-mannose-6-phosphate <=> 6-O-phosphonato-beta-D-fructofuranose in the cytosol. D-mannose-6-phosphate aldose-ketose-isomerase (EC 5.3.1.8), encoded by ftq:RO31_1016.
- D-Fructose + ATP <=> 6-O-phosphonato-beta-D-fructofuranose + ADP + H+ in the cytosol. ATP:D-fructose 6-phosphotransferase (EC 2.7.1.1, 2.7.1.4), encoded by ftm:FTM_1345.
- Levan + H2O <=> D-Fructose in the cytosol. beta-D-Fructan fructohydrolase (EC 3.2.1.80), encoded by marf:CJ739_2575.
- Protein N-pros-phosphohistidine + D-Fructose <=> Protein histidine + D-fructose-1-phosphate in the cytosol. Protein-N(pai)-phosphohistidine:sugar N(pai)-phosphotransferase (EC 2.7.1.69), encoded by aui:APT62_07080.

Genes: hty:BN2458_PEG0800, ftn:FTN_1418, ful:C4N20_04100, ftm:FTM_1345, achr:C2U31_26965, ftq:RO31_1016, ftd:AS84_1093, ftn:FTN_1329, aui:APT62_07080, marf:CJ739_2575